Aminosugar metabolism in Acinetobacter baumannii NIPH 201
Subsystem of AGORA2 Acinetobacter baumannii NIPH 201, a genome-scale metabolic model of Acinetobacter baumannii NIPH 201, version 2.01. It holds 7 reactions and 7 genes.

1. Glutamine-Fructose-6-Phosphate Transaminase (GF6PTA), EC 2.6.1.16
   D-Fructose 6-phosphate + L-glutamine → D-Glucosamine 6-phosphate + L-glutamate  (cytosol)
   Genes: 1217630.3.87.peg
   MetaNetX MNXR100107

2. UDP-N-Acetylglucosamine Diphosphorylase (UAGDP), EC 2.7.7.23
   N-Acetyl-D-glucosamine 1-phosphate + H+ + UTP → Diphosphate + UDP-N-acetyl-alpha-D-glucosamine(2-)  (cytosol)
   Genes: 1217630.3.88_5_4.peg
   MetaNetX MNXR105033

3. UDP-N-acetylglucosamine 2-epimerase (UAG2E), EC 5.1.3.14
   UDP-N-acetyl-alpha-D-glucosamine(2-) ⇌ UDP-N-acetyl-D-mannosamine  (cytosol)
   Genes: F922_RS09215
   MetaNetX MNXR55976

4. UDP-N-acetyl-D-glucosamine 2-epimerase (Hydrolysis) (UAG2EMA), EC 3.2.1.183, 5.1.3.14, 5.1.3.7
   H2O + UDP-N-acetyl-alpha-D-glucosamine(2-) ⇌ N-acetyl-D-mannosamine + H+ + UDP  (cytosol)
   Genes: F922_RS09215
   KEGG R00414; MetaNetX MNXR105025

5. UDP-N-Acetylglucosamine 4-Epimerase (UAG4E), EC 5.1.3.7
   UDP-N-acetyl-alpha-D-glucosamine(2-) ⇌ UDP-N-acetyl-D-galactosamine(2-)  (cytosol)
   Genes: F922_RS12065 or F922_RS22565
   MetaNetX MNXR55978

6. UDP-N-acetylglucosamine acyltransferase (UAGAAT), EC 2.3.1.129
   (R)-3-Hydroxytetradecanoyl-[acyl-carrier protein] + UDP-N-acetyl-alpha-D-glucosamine(2-) ⇌ acyl carrier protein + UDP-3-O-(3-hydroxytetradecanoyl)-N-acetylglucosamine  (cytosol)
   Genes: F922_RS12185
   MetaNetX MNXR38095

7. UDP-N-acetylglucosamine 1-carboxyvinyltransferase (EC 2.5.1.7) (UAGCVT_r)
   Phosphoenolpyruvate + UDP-N-acetyl-alpha-D-glucosamine(2-) ⇌ phosphate + UDP-N-acetyl-3-O-(1-carboxyvinyl)-D-glucosamine  (cytosol)
   Genes: F922_RS19575
   MetaNetX MNXR55980

Genes: 1217630.3.87.peg, F922_RS09215, F922_RS12065, F922_RS22565, F922_RS12185, F922_RS19575, 1217630.3.88_5_4.peg